One subsystem of 1122979.3 (emmamglass/bacterialvaginosis_interactions), a genome-scale metabolic model of Prevotella amnii DSM 23384 = JCM 14753: 9 reactions and 11 genes.
The model file names no subsystems; reactions are grouped by the subsystem or pathway that their identifiers have in BiGG, VMH, KEGG or MetaCyc, so a group may be only a fragment of its pathway.
The model names genes by KEGG entries, such as siu:SII_1439. These are probably homologs, not this organism's own genes.

- N-Succinyl-L-2,6-diaminopimelate + H2O ⇌ Succinate + LL-2,6-Diaminopimelate in the cytosol. N-Succinyl-LL-2,6-diaminoheptanedioate amidohydrolase (EC 3.5.1.18), encoded by siu:SII_1439.
- Saccharopine + H2O + NAD ⇌ 2-Oxoglutarate + L-Lysine + NADH + H+ in the cytosol. N6-(L-1,3-Dicarboxypropyl)-L-Lysine:Nad+ Oxidoreductase (L-Lysine-Forming) (EC 1.5.1.7), encoded by pit:PIN17_A1064.
- L-2-Aminoadipate + 2-Oxoglutarate ⇌ 2-Oxoadipate + L-Glutamate in the cytosol. 2-Aminoadipic Aminotransferase (EC 2.6.1.39), encoded by hhl:Halha_1641.
- meso-2,6-Diaminopimelate + H2O + NADP ⇌ L-2-Amino-6-oxopimelate + NADPH + NH3 + H+ in the cytosol. meso-2,6-diaminoheptanedioate:NADP+ oxidoreductase (deaminating) (EC 1.4.1.16), encoded by pit:PIN17_A1039.
- tetrahydrodipicolinate + NAD ⇌ Dihydrodipicolinate + NADH + H+ in the cytosol. (S)-2,3,4,5-tetrahydropyridine-2,6-dicarboxylate:NAD(P)+ oxidoreductase (EC 1.3.1.26), encoded by pdn:HMPREF9137_0605.
- NADP + tetrahydrodipicolinate ⇌ NADPH + H+ + Dihydrodipicolinate in the cytosol. (S)-2,3,4,5-tetrahydropyridine-2,6-dicarboxylate:NAD(P)+ oxidoreductase (EC 1.3.1.26), encoded by pdn:HMPREF9137_0605.
- ATP + meso-2,6-Diaminopimelate + UDP-N-acetylmuramoyl-L-alanyl-D-glutamate → UDP-N-acetylmuramoyl-L-alanyl-D-gamma-glutamyl-meso-2-6-diaminopimelate + ADP + Phosphate + H+ in the cytosol. Udp-N-Acetylmuramoyl-L-Alanyl-D-Glutamate:(L)-Meso-2,6-Diaminoheptanedioate Gamma-Ligase (Adp-Forming) (EC 6.3.2.13), encoded by pmz:HMPREF0659_A5214 or smur:BWP33_05770.
- Ala-Ala + UDP-N-acetylmuramoyl-L-alanyl-D-gamma-glutamyl-meso-2-6-diaminopimelate + ATP ⇌ UDP-N-acetylmuramoyl-L-alanyl-D-glutamyl-6-carboxy-L-lysyl-D-alanyl- D-alanine + ADP + Phosphate + H+ in the cytosol. UDP-N-acetylmuramoyl-L-alanyl-D-glutamyl-meso-2,6-diaminopimeloyl-D-alanyl-D-alanine synthetase (EC 6.3.2.10, 6.3.2.15), encoded by hmo:HM1_1592 or pmz:HMPREF0659_A6237 or thu:AC731_011185.
- H+ + meso-2,6-Diaminopimelate → CO2 + L-Lysine in the cytosol. DAP-decarboxylase (EC 4.1.1.20), encoded by pmz:HMPREF0659_A5894.

Subsystem: Lysine biosynthesis